Glycerophospholipid metabolism in an organism or community that the file does not name
Subsystem of E3M17 (sirno/niche_expansion_data), a genome-scale metabolic model of an organism or community that the file does not name. It holds 133 reactions and 18 genes.
The model file names no subsystems; reactions are grouped by the subsystem or pathway that their identifiers have in BiGG, VMH, KEGG or MetaCyc, so a group may be only a fragment of its pathway.

1. Acyl-(acyl carrier protein):phosphate acyltransferase (C12:0) (ACPPAT120)
   Dodecanoyl-ACP (n-C12:0ACP) + H+ + Phosphate → Acyl carrier protein + Dodecanoly-phosphate (n-C12:0)  (cytosol)
   Genes: SEED_fig_6666666_289144_peg_1375 or (SEED_fig_6666666_289144_peg_1375 and SEED_fig_6666666_289144_peg_1378)

2. Acylphosphatase (C12:0) (APH120)
   Dodecanoly-phosphate (n-C12:0) + H2O → Dodecanoate (n-C12:0) + 2 H+ + Phosphate  (cytosol)
   Genes: SEED_fig_6666666_289144_peg_1160

3. 2-acyl-glycerophospho-ethanolamine acyltransferase (n-C12:0) (2AGPEAT120)
   2-Acyl-sn-glycero-3-phosphoethanolamine (n-C12:0) + ATP + Dodecanoate (n-C12:0) → AMP + Phosphatidylethanolamine (didodecanoyl, n-C12:0) + Diphosphate  (cytosol)
   Genes: SEED_fig_6666666_289144_peg_443

4. 2-acyl-glycerophospho-glycerol acyltransferase (n-C12:0) (2AGPGAT120)
   2-Acyl-sn-glycero-3-phosphoglycerol (n-C12:0) + ATP + Dodecanoate (n-C12:0) → AMP + Phosphatidylglycerol (didodecanoyl, n-C12:0) + Diphosphate  (cytosol)
   Genes: SEED_fig_6666666_289144_peg_443

5. Acyl-(acyl carrier protein):phosphate acyltransferase (C14:0) (ACPPAT140)
   H+ + Myristoyl-ACP (n-C14:0ACP) + Phosphate → Acyl carrier protein + Tetradecanoyl-phosphate (n-C14:0)  (cytosol)
   Genes: SEED_fig_6666666_289144_peg_1375 or (SEED_fig_6666666_289144_peg_1375 and SEED_fig_6666666_289144_peg_1378)

6. Acylphosphatase (C14:0) (APH140)
   H2O + Tetradecanoyl-phosphate (n-C14:0) → 2 H+ + Phosphate + Tetradecanoate (n-C14:0)  (cytosol)
   Genes: SEED_fig_6666666_289144_peg_1160

7. 2-acyl-glycerophospho-ethanolamine acyltransferase (n-C14:0) (2AGPEAT140)
   2-Acyl-sn-glycero-3-phosphoethanolamine (n-C14:0) + ATP + Tetradecanoate (n-C14:0) → AMP + Phosphatidylethanolamine (ditetradecanoyl, n-C14:0) + Diphosphate  (cytosol)
   Genes: SEED_fig_6666666_289144_peg_443

8. 2-acyl-glycerophospho-glycerol acyltransferase (n-C14:0) (2AGPGAT140)
   2-Acyl-sn-glycero-3-phosphoglycerol (n-C14:0) + ATP + Tetradecanoate (n-C14:0) → AMP + Phosphatidylglycerol (ditetradecanoyl, n-C14:0) + Diphosphate  (cytosol)
   Genes: SEED_fig_6666666_289144_peg_443

9. Acyl-(acyl carrier protein):phosphate acyltransferase (C14:1) (ACPPAT141)
   H+ + Phosphate + Cis-tetradec-7-enoyl-[acyl-carrier protein] (n-C14:1) → Acyl carrier protein + Tetradecanoyl-phosphate (n-C14:1)  (cytosol)
   Genes: SEED_fig_6666666_289144_peg_1375 or (SEED_fig_6666666_289144_peg_1375 and SEED_fig_6666666_289144_peg_1378)

10. Acylphosphatase (C14:1) (APH141)
   H2O + Tetradecanoyl-phosphate (n-C14:1) → 2 H+ + Phosphate + Tetradecenoate (n-C14:1)  (cytosol)
   Genes: SEED_fig_6666666_289144_peg_1160

11. 2-acyl-glycerophospho-ethanolamine acyltransferase (n-C14:1) (2AGPEAT141)
   2-Acyl-sn-glycero-3-phosphoethanolamine (n-C14:1) + ATP + Tetradecenoate (n-C14:1) → AMP + Phosphatidylethanolamine (ditetradec-7-enoyl, n-C14:1) + Diphosphate  (cytosol)
   Genes: SEED_fig_6666666_289144_peg_443

12. 2-acyl-glycerophospho-glycerol acyltransferase (n-C14:1) (2AGPGAT141)
   2-Acyl-sn-glycero-3-phosphoglycerol (n-C14:1) + ATP + Tetradecenoate (n-C14:1) → AMP + Phosphatidylglycerol (ditetradec-7-enoyl, n-C14:1) + Diphosphate  (cytosol)
   Genes: SEED_fig_6666666_289144_peg_443

13. Acyl-(acyl carrier protein):phosphate acyltransferase (C16:0) (ACPPAT160)
   H+ + Palmitoyl-ACP (n-C16:0ACP) + Phosphate → Acyl carrier protein + Hexadecanoyl-phosphate (n-C16:0)  (cytosol)
   Genes: SEED_fig_6666666_289144_peg_1375 or (SEED_fig_6666666_289144_peg_1375 and SEED_fig_6666666_289144_peg_1378)

14. Acylphosphatase (C16:0) (APH160)
   H2O + Hexadecanoyl-phosphate (n-C16:0) → 2 H+ + Hexadecanoate (n-C16:0) + Phosphate  (cytosol)
   Genes: SEED_fig_6666666_289144_peg_1160

15. 2-acyl-glycerophospho-ethanolamine acyltransferase (n-C16:0) (2AGPEAT160), EC 2.3.1.40
   2-Acyl-sn-glycero-3-phosphoethanolamine (n-C16:0) + ATP + Hexadecanoate (n-C16:0) → AMP + Phosphatidylethanolamine (dihexadecanoyl, n-C16:0) + Diphosphate  (cytosol)
   Genes: SEED_fig_6666666_289144_peg_443

16. 2-acyl-glycerophospho-glycerol acyltransferase (n-C16:0) (2AGPGAT160)
   2-Acyl-sn-glycero-3-phosphoglycerol (n-C16:0) + ATP + Hexadecanoate (n-C16:0) → AMP + Phosphatidylglycerol (dihexadecanoyl, n-C16:0) + Diphosphate  (cytosol)
   Genes: SEED_fig_6666666_289144_peg_443

17. Acyl-(acyl carrier protein):phosphate acyltransferase (C16:1) (ACPPAT161)
   H+ + Cis-hexadec-9-enoyl-[acyl-carrier protein] (n-C16:1) + Phosphate → Acyl carrier protein + Hexadecanoyl-phosphate (n-C16:1)  (cytosol)
   Genes: SEED_fig_6666666_289144_peg_1375 or (SEED_fig_6666666_289144_peg_1375 and SEED_fig_6666666_289144_peg_1378)

18. Acylphosphatase (C16:1) (APH161)
   H2O + Hexadecanoyl-phosphate (n-C16:1) → 2 H+ + Hexadecenoate (n-C16:1) + Phosphate  (cytosol)
   Genes: SEED_fig_6666666_289144_peg_1160

19. 2-acyl-glycerophospho-ethanolamine acyltransferase (n-C16:1) (2AGPEAT161)
   2-Acyl-sn-glycero-3-phosphoethanolamine (n-C16:1) + ATP + Hexadecenoate (n-C16:1) → AMP + Phosphatidylethanolamine (dihexadec-9enoyl, n-C16:1) + Diphosphate  (cytosol)
   Genes: SEED_fig_6666666_289144_peg_443

20. 2-acyl-glycerophospho-glycerol acyltransferase (n-C16:1) (2AGPGAT161)
   2-Acyl-sn-glycero-3-phosphoglycerol (n-C16:1) + ATP + Hexadecenoate (n-C16:1) → AMP + Phosphatidylglycerol (dihexadec-9-enoyl, n-C16:1) + Diphosphate  (cytosol)
   Genes: SEED_fig_6666666_289144_peg_443

21. Acyl-(acyl carrier protein):phosphate acyltransferase (C18:0) (ACPPAT180)
   H+ + Octadecanoyl-ACP (n-C18:0ACP) + Phosphate → Acyl carrier protein + Octadecanoyl-phosphate (n-C18:0)  (cytosol)
   Genes: SEED_fig_6666666_289144_peg_1375 or (SEED_fig_6666666_289144_peg_1375 and SEED_fig_6666666_289144_peg_1378)

22. Acylphosphatase (C18:0) (APH180)
   H2O + Octadecanoyl-phosphate (n-C18:0) → 2 H+ + Octadecanoate (n-C18:0) + Phosphate  (cytosol)
   Genes: SEED_fig_6666666_289144_peg_1160

23. 2-acyl-glycerophospho-ethanolamine acyltransferase (n-C18:0) (2AGPEAT180), EC 2.3.1.40
   2-Acyl-sn-glycero-3-phosphoethanolamine (n-C18:0) + ATP + Octadecanoate (n-C18:0) → AMP + Phosphatidylethanolamine (dioctadecanoyl, n-C18:0) + Diphosphate  (cytosol)
   Genes: SEED_fig_6666666_289144_peg_443

24. 2-acyl-glycerophospho-glycerol acyltransferase (n-C18:0) (2AGPGAT180)
   2-Acyl-sn-glycero-3-phosphoglycerol (n-C18:0) + ATP + Octadecanoate (n-C18:0) → AMP + Phosphatidylglycerol (dioctadecanoyl, n-C18:0) + Diphosphate  (cytosol)
   Genes: SEED_fig_6666666_289144_peg_443

25. Acyl-(acyl carrier protein):phosphate acyltransferase (C18:1) (ACPPAT181)
   H+ + Cis-octadec-11-enoyl-[acyl-carrier protein] (n-C18:1) + Phosphate → Acyl carrier protein + Octadecanoyl-phosphate (n-C18:1)  (cytosol)
   Genes: SEED_fig_6666666_289144_peg_1375 or (SEED_fig_6666666_289144_peg_1375 and SEED_fig_6666666_289144_peg_1378)

26. Acylphosphatase (C18:1) (APH181)
   H2O + Octadecanoyl-phosphate (n-C18:1) → 2 H+ + Octadecenoate (n-C18:1) + Phosphate  (cytosol)
   Genes: SEED_fig_6666666_289144_peg_1160

27. 2-acyl-glycerophospho-ethanolamine acyltransferase (n-C18:1) (2AGPEAT181)
   2-Acyl-sn-glycero-3-phosphoethanolamine (n-C18:1) + ATP + Octadecenoate (n-C18:1) → AMP + Phosphatidylethanolamine (dioctadec-11-enoyl, n-C18:1) + Diphosphate  (cytosol)
   Genes: SEED_fig_6666666_289144_peg_443

28. 2-acyl-glycerophospho-glycerol acyltransferase (n-C18:1) (2AGPGAT181)
   2-Acyl-sn-glycero-3-phosphoglycerol (n-C18:1) + ATP + Octadecenoate (n-C18:1) → AMP + Phosphatidylglycerol (dioctadec-11-enoyl, n-C18:1) + Diphosphate  (cytosol)
   Genes: SEED_fig_6666666_289144_peg_443

29. Diacylglycerol kinase (n-C12:0) (DAGK120)
   1,2-Diacyl-sn-glycerol (didodecanoyl, n-C12:0) + ATP → ADP + H+ + 1,2-didodecanoyl-sn-glycerol 3-phosphate  (cytosol)
   Genes: SEED_fig_6666666_289144_peg_1489

30. CDP-diacylglycerol synthetase (n-C12:0) (DASYN120), EC 2.7.7.41
   CTP + H+ + 1,2-didodecanoyl-sn-glycerol 3-phosphate → CDP-1,2-didodecanoylglycerol + Diphosphate  (cytosol)
   Genes: SEED_fig_6666666_289144_peg_2656 or SEED_fig_6666666_289144_peg_2856

31. Phosphatidylglycerol synthase (n-C12:0) (PGSA120), EC 2.7.8.5
   CDP-1,2-didodecanoylglycerol + Glycerol 3-phosphate → CMP + H+ + Phosphatidylglycerophosphate (didodecanoyl, n-C12:0)  (cytosol)
   Genes: SEED_fig_6666666_289144_peg_3984

32. Phosphatidylglycerol phosphate phosphatase (n-C14:0) (PGPP120), EC 3.1.3.27
   H2O + Phosphatidylglycerophosphate (didodecanoyl, n-C12:0) → Phosphatidylglycerol (didodecanoyl, n-C12:0) + Phosphate  (cytosol)
   Genes: SEED_fig_6666666_289144_peg_523

33. Phosphatidylserine syntase (n-C12:0) (PSSA120), EC 2.7.8.8
   CDP-1,2-didodecanoylglycerol + L-Serine → CMP + H+ + Phosphatidylserine (didodecanoyl, n-C12:0)  (cytosol)
   Genes: SEED_fig_6666666_289144_peg_2599 or SEED_fig_6666666_289144_peg_2855

34. Phosphatidylserine decarboxylase (n-C12:0) (PSD120), EC 4.1.1.65
   H+ + Phosphatidylserine (didodecanoyl, n-C12:0) → CO2 + Phosphatidylethanolamine (didodecanoyl, n-C12:0)  (cytosol)
   Genes: SEED_fig_6666666_289144_peg_2757

35. Diacylglycerol kinase (n-C14:0) (DAGK140)
   1,2-Diacyl-sn-glycerol (ditetradecanoyl, n-C14:0) + ATP → ADP + H+ + 1,2-ditetradecanoyl-sn-glycerol 3-phosphate  (cytosol)
   Genes: SEED_fig_6666666_289144_peg_1489

36. CDP-diacylglycerol synthetase (n-C14:0) (DASYN140), EC 2.7.7.41
   CTP + H+ + 1,2-ditetradecanoyl-sn-glycerol 3-phosphate → CDP-1,2-ditetradecanoylglycerol + Diphosphate  (cytosol)
   Genes: SEED_fig_6666666_289144_peg_2856

37. Phosphatidylglycerol synthase (n-C14:0) (PGSA140)
   CDP-1,2-ditetradecanoylglycerol + Glycerol 3-phosphate → CMP + H+ + Phosphatidylglycerophosphate (ditetradecanoyl, n-C14:0)  (cytosol)

38. Phosphatidylglycerol phosphate phosphatase (n-C14:0) (PGPP140)
   H2O + Phosphatidylglycerophosphate (ditetradecanoyl, n-C14:0) → Phosphatidylglycerol (ditetradecanoyl, n-C14:0) + Phosphate  (cytosol)
   Genes: SEED_fig_6666666_289144_peg_523

39. Diacylglycerol kinase (n-C14:1) (DAGK141)
   1,2-Diacyl-sn-glycerol (ditetradec-7-enoyl, n-C14:1) + ATP → ADP + H+ + 1,2-ditetradec-7-enoyl-sn-glycerol 3-phosphate  (cytosol)
   Genes: SEED_fig_6666666_289144_peg_1489

40. CDP-diacylglycerol synthetase (n-C14:1) (DASYN141), EC 2.7.7.41
   CTP + H+ + 1,2-ditetradec-7-enoyl-sn-glycerol 3-phosphate → CDP-1,2-ditetradec-7-enoylglycerol + Diphosphate  (cytosol)
   Genes: SEED_fig_6666666_289144_peg_2856

41. Phosphatidylglycerol synthase (n-C14:1) (PGSA141)
   CDP-1,2-ditetradec-7-enoylglycerol + Glycerol 3-phosphate → CMP + H+ + Phosphatidylglycerophosphate (ditetradec-7-enoyl, n-C14:1)  (cytosol)

42. Phosphatidylglycerol phosphate phosphatase (n-C14:1) (PGPP141)
   H2O + Phosphatidylglycerophosphate (ditetradec-7-enoyl, n-C14:1) → Phosphatidylglycerol (ditetradec-7-enoyl, n-C14:1) + Phosphate  (cytosol)
   Genes: SEED_fig_6666666_289144_peg_523

43. Diacylglycerol kinase (n-C16:0) (DAGK160), EC 2.7.1.107
   1,2-Diacyl-sn-glycerol (dihexadecanoyl, n-C16:0) + ATP → ADP + H+ + 1,2-dihexadecanoyl-sn-glycerol 3-phosphate  (cytosol)
   Genes: SEED_fig_6666666_289144_peg_1489

44. CDP-diacylglycerol synthetase (n-C16:0) (DASYN160), EC 2.7.7.41
   CTP + H+ + 1,2-dihexadecanoyl-sn-glycerol 3-phosphate → CDP-1,2-dihexadecanoylglycerol + Diphosphate  (cytosol)
   Genes: SEED_fig_6666666_289144_peg_2656 or SEED_fig_6666666_289144_peg_2856

45. CDPPT160
   CDP-1,2-dihexadecanoylglycerol + Myo-Inositol → CMP + H+ + Phosphatidyl 1D myo inositol  (cytosol)

46. Phosphatidylglycerol synthase (n-C16:0) (PGSA160), EC 2.7.8.5
   CDP-1,2-dihexadecanoylglycerol + Glycerol 3-phosphate → CMP + H+ + Phosphatidylglycerophosphate (dihexadecanoyl, n-C16:0)  (cytosol)
   Genes: SEED_fig_6666666_289144_peg_3984

47. Phosphatidylglycerol phosphate phosphatase (n-C16:0) (PGPP160), EC 3.1.3.27
   H2O + Phosphatidylglycerophosphate (dihexadecanoyl, n-C16:0) → Phosphatidylglycerol (dihexadecanoyl, n-C16:0) + Phosphate  (cytosol)
   Genes: SEED_fig_6666666_289144_peg_523

48. Phosphatidylserine syntase (n-C16:0) (PSSA160), EC 2.7.8.8
   CDP-1,2-dihexadecanoylglycerol + L-Serine → CMP + H+ + Phosphatidylserine (dihexadecanoyl, n-C16:0)  (cytosol)
   Genes: SEED_fig_6666666_289144_peg_2599 or SEED_fig_6666666_289144_peg_2855

49. Phosphatidylserine decarboxylase (n-C16:0) (PSD160), EC 4.1.1.65
   H+ + Phosphatidylserine (dihexadecanoyl, n-C16:0) → CO2 + Phosphatidylethanolamine (dihexadecanoyl, n-C16:0)  (cytosol)
   Genes: SEED_fig_6666666_289144_peg_2757

50. Diacylglycerol kinase (n-C16:1) (DAGK161)
   1,2-Diacyl-sn-glycerol (dihexadec-9-enoyl, n-C16:1) + ATP → ADP + H+ + 1,2-dihexadec-9-enoyl-sn-glycerol 3-phosphate  (cytosol)
   Genes: SEED_fig_6666666_289144_peg_1489

51. CDP-diacylglycerol synthetase (n-C16:1) (DASYN161), EC 2.7.7.41
   CTP + H+ + 1,2-dihexadec-9-enoyl-sn-glycerol 3-phosphate → CDP-1,2-dihexadec-9-enoylglycerol + Diphosphate  (cytosol)
   Genes: SEED_fig_6666666_289144_peg_2656 or SEED_fig_6666666_289144_peg_2856

52. Phosphatidylglycerol synthase (n-C16:1) (PGSA161), EC 2.7.8.5
   CDP-1,2-dihexadec-9-enoylglycerol + Glycerol 3-phosphate → CMP + H+ + Phosphatidylglycerophosphate (dihexadec-9-enoyl, n-C16:1)  (cytosol)
   Genes: SEED_fig_6666666_289144_peg_3984

53. Phosphatidylglycerol phosphate phosphatase (n-C16:1) (PGPP161), EC 3.1.3.27
   H2O + Phosphatidylglycerophosphate (dihexadec-9-enoyl, n-C16:1) → Phosphatidylglycerol (dihexadec-9-enoyl, n-C16:1) + Phosphate  (cytosol)
   Genes: SEED_fig_6666666_289144_peg_523

54. Phosphatidylserine syntase (n-C16:1) (PSSA161), EC 2.7.8.8
   CDP-1,2-dihexadec-9-enoylglycerol + L-Serine → CMP + H+ + Phosphatidylserine (dihexadec-9-enoyl, n-C16:1)  (cytosol)
   Genes: SEED_fig_6666666_289144_peg_2599 or SEED_fig_6666666_289144_peg_2855

55. Phosphatidylserine decarboxylase (n-C16:1) (PSD161), EC 4.1.1.65
   H+ + Phosphatidylserine (dihexadec-9-enoyl, n-C16:1) → CO2 + Phosphatidylethanolamine (dihexadec-9enoyl, n-C16:1)  (cytosol)
   Genes: SEED_fig_6666666_289144_peg_2757

56. Diacylglycerol kinase (n-C18:0) (DAGK180)
   1,2-Diacyl-sn-glycerol (dioctadecanoyl, n-C18:0) + ATP → ADP + H+ + 1,2-dioctadecanoyl-sn-glycerol 3-phosphate  (cytosol)
   Genes: SEED_fig_6666666_289144_peg_1489

57. CDP-diacylglycerol synthetase (n-C18:0) (DASYN180), EC 2.7.7.41
   CTP + H+ + 1,2-dioctadecanoyl-sn-glycerol 3-phosphate → CDP-1,2-dioctadecanoylglycerol + Diphosphate  (cytosol)
   Genes: SEED_fig_6666666_289144_peg_2656 or SEED_fig_6666666_289144_peg_2856

58. Phosphatidylglycerol synthase (n-C18:0) (PGSA180), EC 2.7.8.5
   CDP-1,2-dioctadecanoylglycerol + Glycerol 3-phosphate → CMP + H+ + Phosphatidylglycerophosphate (dioctadecanoyl, n-C18:0)  (cytosol)
   Genes: SEED_fig_6666666_289144_peg_3984

59. Phosphatidylglycerol phosphate phosphatase (n-C18:0) (PGPP180), EC 3.1.3.27
   H2O + Phosphatidylglycerophosphate (dioctadecanoyl, n-C18:0) → Phosphatidylglycerol (dioctadecanoyl, n-C18:0) + Phosphate  (cytosol)
   Genes: SEED_fig_6666666_289144_peg_523

60. Phosphatidylserine syntase (n-C18:0) (PSSA180), EC 2.7.8.8
   CDP-1,2-dioctadecanoylglycerol + L-Serine → CMP + H+ + Phosphatidylserine (dioctadecanoyl, n-C18:0)  (cytosol)
   Genes: SEED_fig_6666666_289144_peg_2599 or SEED_fig_6666666_289144_peg_2855

61. Phosphatidylserine decarboxylase (n-C18:0) (PSD180), EC 4.1.1.65
   H+ + Phosphatidylserine (dioctadecanoyl, n-C18:0) → CO2 + Phosphatidylethanolamine (dioctadecanoyl, n-C18:0)  (cytosol)
   Genes: SEED_fig_6666666_289144_peg_2757

62. Diacylglycerol kinase (n-C18:1) (DAGK181)
   1,2-Diacyl-sn-glycerol (dioctadec-11-enoyl, n-C18:1) + ATP → ADP + H+ + 1,2-dioctadec-11-enoyl-sn-glycerol 3-phosphate  (cytosol)
   Genes: SEED_fig_6666666_289144_peg_1489

63. CDP-diacylglycerol synthetase (n-C18:1) (DASYN181), EC 2.7.7.41
   CTP + H+ + 1,2-dioctadec-11-enoyl-sn-glycerol 3-phosphate → CDP-1,2-dioctadec-11-enoylglycerol + Diphosphate  (cytosol)
   Genes: SEED_fig_6666666_289144_peg_2656 or SEED_fig_6666666_289144_peg_2856

64. Phosphatidylglycerol synthase (n-C18:1) (PGSA181), EC 2.7.8.5
   CDP-1,2-dioctadec-11-enoylglycerol + Glycerol 3-phosphate → CMP + H+ + Phosphatidylglycerophosphate (dioctadec-11-enoyl, n-C18:1)  (cytosol)
   Genes: SEED_fig_6666666_289144_peg_3984

65. Phosphatidylglycerol phosphate phosphatase (n-C18:1) (PGPP181), EC 3.1.3.27
   H2O + Phosphatidylglycerophosphate (dioctadec-11-enoyl, n-C18:1) → Phosphatidylglycerol (dioctadec-11-enoyl, n-C18:1) + Phosphate  (cytosol)
   Genes: SEED_fig_6666666_289144_peg_523

66. Phosphatidylserine syntase (n-C18:1) (PSSA181), EC 2.7.8.8
   CDP-1,2-dioctadec-11-enoylglycerol + L-Serine → CMP + H+ + Phosphatidylserine (dioctadec-11-enoyl, n-C18:1)  (cytosol)
   Genes: SEED_fig_6666666_289144_peg_2599 or SEED_fig_6666666_289144_peg_2855

67. Phosphatidylserine decarboxylase (n-C18:1) (PSD181), EC 4.1.1.65
   H+ + Phosphatidylserine (dioctadec-11-enoyl, n-C18:1) → CO2 + Phosphatidylethanolamine (dioctadec-11-enoyl, n-C18:1)  (cytosol)
   Genes: SEED_fig_6666666_289144_peg_2757

68. Glycerophosphodiester phosphodiesterase (Glycerophosphoethanolamine) (GPDDA2), EC 3.1.4.46
   Sn-Glycero-3-phosphoethanolamine + H2O → Ethanolamine + Glycerol 3-phosphate + H+  (cytosol)
   Genes: SEED_fig_6666666_289144_peg_1821 or SEED_fig_6666666_289144_peg_3423

69. Glycerol-3-phosphate acyltransferase (C12:0) (G3PAT120), EC 2.3.1.15
   Dodecanoyl-ACP (n-C12:0ACP) + Glycerol 3-phosphate → 1-dodecanoyl-sn-glycerol 3-phosphate + Acyl carrier protein  (cytosol)
   Genes: SEED_fig_6666666_289144_peg_1378 or SEED_fig_6666666_289144_peg_728

70. 1-tetradecanoyl-sn-glycerol 3-phosphate O-acyltransferase (n-C12:0) (AGPAT120), EC 2.3.1.51
   1-dodecanoyl-sn-glycerol 3-phosphate + Dodecanoyl-ACP (n-C12:0ACP) → Acyl carrier protein + 1,2-didodecanoyl-sn-glycerol 3-phosphate  (cytosol)
   Genes: SEED_fig_6666666_289144_peg_44

71. Glycerol-3-phosphate acyltransferase (C14:0) (G3PAT140), EC 2.3.1.15
   Glycerol 3-phosphate + Myristoyl-ACP (n-C14:0ACP) → 1-tetradecanoyl-sn-glycerol 3-phosphate + Acyl carrier protein  (cytosol)
   Genes: SEED_fig_6666666_289144_peg_1378

72. 1-tetradecanoyl-sn-glycerol 3-phosphate O-acyltransferase (n-C14:0) (AGPAT140), EC 2.3.1.51
   1-tetradecanoyl-sn-glycerol 3-phosphate + Myristoyl-ACP (n-C14:0ACP) → Acyl carrier protein + 1,2-ditetradecanoyl-sn-glycerol 3-phosphate  (cytosol)
   Genes: SEED_fig_6666666_289144_peg_44

73. Glycerol-3-phosphate acyltransferase (C14:1) (G3PAT141), EC 2.3.1.15
   Glycerol 3-phosphate + Cis-tetradec-7-enoyl-[acyl-carrier protein] (n-C14:1) → 1-tetradec-7-enoyl-sn-glycerol 3-phosphate + Acyl carrier protein  (cytosol)
   Genes: SEED_fig_6666666_289144_peg_1378

74. 1-tetradec-7-enoyl-sn-glycerol 3-phosphate O-acyltransferase (n-C14:1) (AGPAT141), EC 2.3.1.51
   1-tetradec-7-enoyl-sn-glycerol 3-phosphate + Cis-tetradec-7-enoyl-[acyl-carrier protein] (n-C14:1) → Acyl carrier protein + 1,2-ditetradec-7-enoyl-sn-glycerol 3-phosphate  (cytosol)
   Genes: SEED_fig_6666666_289144_peg_44

75. Glycerol-3-phosphate acyltransferase (C16:0) (G3PAT160), EC 2.3.1.15
   Glycerol 3-phosphate + Palmitoyl-ACP (n-C16:0ACP) → 1-hexadecanoyl-sn-glycerol 3-phosphate + Acyl carrier protein  (cytosol)
   Genes: SEED_fig_6666666_289144_peg_1378 or SEED_fig_6666666_289144_peg_2175 or SEED_fig_6666666_289144_peg_728

76. 1-hexadecanoyl-sn-glycerol 3-phosphate O-acyltransferase (n-C16:0) (AGPAT160), EC 2.3.1.51
   1-hexadecanoyl-sn-glycerol 3-phosphate + Palmitoyl-ACP (n-C16:0ACP) → Acyl carrier protein + 1,2-dihexadecanoyl-sn-glycerol 3-phosphate  (cytosol)
   Genes: SEED_fig_6666666_289144_peg_44

77. Glycerol-3-phosphate acyltransferase (C16:1) (G3PAT161), EC 2.3.1.15
   Glycerol 3-phosphate + Cis-hexadec-9-enoyl-[acyl-carrier protein] (n-C16:1) → 1-hexadec-9-enoyl-sn-glycerol 3-phosphate + Acyl carrier protein  (cytosol)
   Genes: SEED_fig_6666666_289144_peg_1378 or SEED_fig_6666666_289144_peg_2175 or SEED_fig_6666666_289144_peg_728

78. 1-hexadec-7-enoyl-sn-glycerol 3-phosphate O-acyltransferase (n-C16:1) (AGPAT161), EC 2.3.1.51
   1-hexadec-9-enoyl-sn-glycerol 3-phosphate + Cis-hexadec-9-enoyl-[acyl-carrier protein] (n-C16:1) → Acyl carrier protein + 1,2-dihexadec-9-enoyl-sn-glycerol 3-phosphate  (cytosol)
   Genes: SEED_fig_6666666_289144_peg_44

79. Glycerol-3-phosphate acyltransferase (C18:0) (G3PAT180), EC 2.3.1.15
   Glycerol 3-phosphate + Octadecanoyl-ACP (n-C18:0ACP) → 1-octadecanoyl-sn-glycerol 3-phosphate + Acyl carrier protein  (cytosol)
   Genes: SEED_fig_6666666_289144_peg_1378 or SEED_fig_6666666_289144_peg_2175 or SEED_fig_6666666_289144_peg_728

80. 1-octadecanoyl-sn-glycerol 3-phosphate O-acyltransferase (n-C18:0) (AGPAT180), EC 2.3.1.51
   1-octadecanoyl-sn-glycerol 3-phosphate + Octadecanoyl-ACP (n-C18:0ACP) → Acyl carrier protein + 1,2-dioctadecanoyl-sn-glycerol 3-phosphate  (cytosol)
   Genes: SEED_fig_6666666_289144_peg_44

81. Glycerol-3-phosphate acyltransferase (C18:1) (G3PAT181), EC 2.3.1.15
   Glycerol 3-phosphate + Cis-octadec-11-enoyl-[acyl-carrier protein] (n-C18:1) → 1-octadec-11-enoyl-sn-glycerol 3-phosphate + Acyl carrier protein  (cytosol)
   Genes: SEED_fig_6666666_289144_peg_1378 or SEED_fig_6666666_289144_peg_2175 or SEED_fig_6666666_289144_peg_728

82. 1-octadec-7-enoyl-sn-glycerol 3-phosphate O-acyltransferase (n-C18:1) (AGPAT181), EC 2.3.1.51
   1-octadec-11-enoyl-sn-glycerol 3-phosphate + Cis-octadec-11-enoyl-[acyl-carrier protein] (n-C18:1) → Acyl carrier protein + 1,2-dioctadec-11-enoyl-sn-glycerol 3-phosphate  (cytosol)
   Genes: SEED_fig_6666666_289144_peg_44

83. Glycerophosphodiester phosphodiesterase (Glycerophosphoglycerol) (GPDDA4), EC 3.1.4.46
   Glycerophosphoglycerol + H2O → Glycerol + Glycerol 3-phosphate + H+  (cytosol)
   Genes: SEED_fig_6666666_289144_peg_3423

84. Phosphatidate phosphatase (periplasmic, n-C12:0) (PAPA120pp)
   H2O + 1,2-didodecanoyl-sn-glycerol 3-phosphate → 1,2-Diacyl-sn-glycerol (didodecanoyl, n-C12:0) + Phosphate  (periplasm)

85. Phosphatidate phosphatase (periplasmic, n-C14:0) (PAPA140pp)
   H2O + 1,2-ditetradecanoyl-sn-glycerol 3-phosphate → 1,2-Diacyl-sn-glycerol (ditetradecanoyl, n-C14:0) + Phosphate  (periplasm)

86. Phosphatidate phosphatase (periplasmic, n-C14:1) (PAPA141pp)
   H2O + 1,2-ditetradec-7-enoyl-sn-glycerol 3-phosphate → 1,2-Diacyl-sn-glycerol (ditetradec-7-enoyl, n-C14:1) + Phosphate  (periplasm)

87. Phosphatidate phosphatase (periplasmic, n-C18:0) (PAPA180pp)
   H2O + 1,2-dioctadecanoyl-sn-glycerol 3-phosphate → 1,2-Diacyl-sn-glycerol (dioctadecanoyl, n-C18:0) + Phosphate  (periplasm)

88. Phosphatidate phosphatase (periplasmic, n-C18:1) (PAPA181pp)
   H2O + 1,2-dioctadec-11-enoyl-sn-glycerol 3-phosphate → 1,2-Diacyl-sn-glycerol (dioctadec-11-enoyl, n-C18:1) + Phosphate  (periplasm)

89. Phosphatidylglycerol phosphate phosphatase (periplasm, n-C14:0) (PGPP120pp), EC 3.1.3.27
   H2O + Phosphatidylglycerophosphate (didodecanoyl, n-C12:0) → Phosphatidylglycerol (didodecanoyl, n-C12:0) + Phosphate  (periplasm)
   Genes: SEED_fig_6666666_289144_peg_523

90. Phospholipase A1 (phosphatidylglycerol, n-C12:0) (periplasm) (PLIPA1G120pp)
   H2O + Phosphatidylglycerol (didodecanoyl, n-C12:0) → 2-Acyl-sn-glycero-3-phosphoglycerol (n-C12:0) + Dodecanoate (n-C12:0) + H+  (periplasm)

91. Phospholipase A2 (phosphatidylglycerol, n-C12:0) (periplasm) (PLIPA2G120pp)
   H2O + Phosphatidylglycerol (didodecanoyl, n-C12:0) → 1-Acyl-sn-glycero-3-phosphoglycerol (n-C12:0) + Dodecanoate (n-C12:0) + H+  (periplasm)

92. Lysophospholipase L1 (2-acylglycerophosphoglycerol, n-C12:0) (periplasm) (LPLIPAL1G120pp)
   1-Acyl-sn-glycero-3-phosphoglycerol (n-C12:0) + H2O → Dodecanoate (n-C12:0) + Glycerophosphoglycerol + H+  (periplasm)
   Genes: SEED_fig_6666666_289144_peg_533

93. Phosphatidylglycerol phosphate phosphatase (periplasm, n-C14:0) (PGPP140pp)
   H2O + Phosphatidylglycerophosphate (ditetradecanoyl, n-C14:0) → Phosphatidylglycerol (ditetradecanoyl, n-C14:0) + Phosphate  (periplasm)
   Genes: SEED_fig_6666666_289144_peg_523

94. Phospholipase A1 (phosphatidylglycerol, n-C14:0) (periplasm) (PLIPA1G140pp)
   H2O + Phosphatidylglycerol (ditetradecanoyl, n-C14:0) → 2-Acyl-sn-glycero-3-phosphoglycerol (n-C14:0) + H+ + Tetradecanoate (n-C14:0)  (periplasm)

95. Phospholipase A2 (phosphatidylglycerol, n-C14:0) (periplasm) (PLIPA2G140pp)
   H2O + Phosphatidylglycerol (ditetradecanoyl, n-C14:0) → 1-Acyl-sn-glycero-3-phosphoglycerol (n-C14:0) + H+ + Tetradecanoate (n-C14:0)  (periplasm)

96. Lysophospholipase L1 (2-acylglycerophosphoglycerol, n-C14:0) (periplasm) (LPLIPAL1G140pp)
   1-Acyl-sn-glycero-3-phosphoglycerol (n-C14:0) + H2O → Glycerophosphoglycerol + H+ + Tetradecanoate (n-C14:0)  (periplasm)
   Genes: SEED_fig_6666666_289144_peg_533

97. Phosphatidylglycerol phosphate phosphatase (periplasm, n-C14:1) (PGPP141pp)
   H2O + Phosphatidylglycerophosphate (ditetradec-7-enoyl, n-C14:1) → Phosphatidylglycerol (ditetradec-7-enoyl, n-C14:1) + Phosphate  (periplasm)
   Genes: SEED_fig_6666666_289144_peg_523

98. Phospholipase A1 (phosphatidylglycerol, n-C14:1) (periplasm) (PLIPA1G141pp)
   H2O + Phosphatidylglycerol (ditetradec-7-enoyl, n-C14:1) → 2-Acyl-sn-glycero-3-phosphoglycerol (n-C14:1) + H+ + Tetradecenoate (n-C14:1)  (periplasm)

99. Phospholipase A2 (phosphatidylglycerol, n-C14:1) (periplasm) (PLIPA2G141pp)
   H2O + Phosphatidylglycerol (ditetradec-7-enoyl, n-C14:1) → 1-Acyl-sn-glycero-3-phosphoglycerol (n-C14:1) + H+ + Tetradecenoate (n-C14:1)  (periplasm)

100. Lysophospholipase L1 (2-acylglycerophosphoglycerol, n-C14:1) (periplasm) (LPLIPAL1G141pp)
   1-Acyl-sn-glycero-3-phosphoglycerol (n-C14:1) + H2O → Glycerophosphoglycerol + H+ + Tetradecenoate (n-C14:1)  (periplasm)
   Genes: SEED_fig_6666666_289144_peg_533

101. Phosphatidylglycerol phosphate phosphatase (periplasm, n-C16:0) (PGPP160pp), EC 3.1.3.27
   H2O + Phosphatidylglycerophosphate (dihexadecanoyl, n-C16:0) → Phosphatidylglycerol (dihexadecanoyl, n-C16:0) + Phosphate  (periplasm)
   Genes: SEED_fig_6666666_289144_peg_523

102. Phospholipase A1 (phosphatidylglycerol, n-C16:0) (periplasm) (PLIPA1G160pp)
   H2O + Phosphatidylglycerol (dihexadecanoyl, n-C16:0) → 2-Acyl-sn-glycero-3-phosphoglycerol (n-C16:0) + H+ + Hexadecanoate (n-C16:0)  (periplasm)

103. Phospholipase A2 (phosphatidylglycerol, n-C16:0) (periplasm) (PLIPA2G160pp)
   H2O + Phosphatidylglycerol (dihexadecanoyl, n-C16:0) → 1-Acyl-sn-glycero-3-phosphoglycerol (n-C16:0) + H+ + Hexadecanoate (n-C16:0)  (periplasm)

104. Lysophospholipase L1 (2-acylglycerophosphoglycerol, n-C16:0) (periplasm) (LPLIPAL1G160pp)
   1-Acyl-sn-glycero-3-phosphoglycerol (n-C16:0) + H2O → Glycerophosphoglycerol + H+ + Hexadecanoate (n-C16:0)  (periplasm)
   Genes: SEED_fig_6666666_289144_peg_533

105. Phosphatidylglycerol phosphate phosphatase (periplasm, n-C16:1) (PGPP161pp), EC 3.1.3.27
   H2O + Phosphatidylglycerophosphate (dihexadec-9-enoyl, n-C16:1) → Phosphatidylglycerol (dihexadec-9-enoyl, n-C16:1) + Phosphate  (periplasm)
   Genes: SEED_fig_6666666_289144_peg_523

106. Phospholipase A1 (phosphatidylglycerol, n-C16:1) (periplasm) (PLIPA1G161pp)
   H2O + Phosphatidylglycerol (dihexadec-9-enoyl, n-C16:1) → 2-Acyl-sn-glycero-3-phosphoglycerol (n-C16:1) + H+ + Hexadecenoate (n-C16:1)  (periplasm)

107. Phospholipase A2 (phosphatidylglycerol, n-C16:1) (periplasm) (PLIPA2G161pp)
   H2O + Phosphatidylglycerol (dihexadec-9-enoyl, n-C16:1) → 1-Acyl-sn-glycero-3-phosphoglycerol (n-C16:1) + H+ + Hexadecenoate (n-C16:1)  (periplasm)

108. Lysophospholipase L1 (2-acylglycerophosphoglycerol, n-C16:1) (periplasm) (LPLIPAL1G161pp)
   1-Acyl-sn-glycero-3-phosphoglycerol (n-C16:1) + H2O → Glycerophosphoglycerol + H+ + Hexadecenoate (n-C16:1)  (periplasm)
   Genes: SEED_fig_6666666_289144_peg_533

109. Phosphatidylglycerol phosphate phosphatase (periplasm, n-C18:0) (PGPP180pp), EC 3.1.3.27
   H2O + Phosphatidylglycerophosphate (dioctadecanoyl, n-C18:0) → Phosphatidylglycerol (dioctadecanoyl, n-C18:0) + Phosphate  (periplasm)
   Genes: SEED_fig_6666666_289144_peg_523

110. Phospholipase A1 (phosphatidylglycerol, n-C18:0) (periplasm) (PLIPA1G180pp)
   H2O + Phosphatidylglycerol (dioctadecanoyl, n-C18:0) → 2-Acyl-sn-glycero-3-phosphoglycerol (n-C18:0) + H+ + Octadecanoate (n-C18:0)  (periplasm)

111. Phospholipase A2 (phosphatidylglycerol, n-C18:0) (periplasm) (PLIPA2G180pp)
   H2O + Phosphatidylglycerol (dioctadecanoyl, n-C18:0) → 1-Acyl-sn-glycero-3-phosphoglycerol (n-C18:0) + H+ + Octadecanoate (n-C18:0)  (periplasm)

112. Lysophospholipase L1 (2-acylglycerophosphoglycerol, n-C18:0) (periplasm) (LPLIPAL1G180pp)
   1-Acyl-sn-glycero-3-phosphoglycerol (n-C18:0) + H2O → Glycerophosphoglycerol + H+ + Octadecanoate (n-C18:0)  (periplasm)
   Genes: SEED_fig_6666666_289144_peg_533

113. Phosphatidylglycerol phosphate phosphatase (periplasm, n-C18:1) (PGPP181pp), EC 3.1.3.27
   H2O + Phosphatidylglycerophosphate (dioctadec-11-enoyl, n-C18:1) → Phosphatidylglycerol (dioctadec-11-enoyl, n-C18:1) + Phosphate  (periplasm)
   Genes: SEED_fig_6666666_289144_peg_523

114. Phospholipase A1 (phosphatidylglycerol, n-C18:1) (periplasm) (PLIPA1G181pp)
   H2O + Phosphatidylglycerol (dioctadec-11-enoyl, n-C18:1) → 2-Acyl-sn-glycero-3-phosphoglycerol (n-C18:1) + H+ + Octadecenoate (n-C18:1)  (periplasm)

115. Phospholipase A2 (phosphatidylglycerol, n-C18:1) (periplasm) (PLIPA2G181pp)
   H2O + Phosphatidylglycerol (dioctadec-11-enoyl, n-C18:1) → 1-Acyl-sn-glycero-3-phosphoglycerol (n-C18:1) + H+ + Octadecenoate (n-C18:1)  (periplasm)

116. Lysophospholipase L1 (2-acylglycerophosphoglycerol, n-C18:1) (periplasm) (LPLIPAL1G181pp)
   1-Acyl-sn-glycero-3-phosphoglycerol (n-C18:1) + H2O → Glycerophosphoglycerol + H+ + Octadecenoate (n-C18:1)  (periplasm)
   Genes: SEED_fig_6666666_289144_peg_533

117. Phospholipase A1 (phosphatidylethanolamine, n-C12:0) (periplasm) (PLIPA1E120pp)
   H2O + Phosphatidylethanolamine (didodecanoyl, n-C12:0) → 2-Acyl-sn-glycero-3-phosphoethanolamine (n-C12:0) + Dodecanoate (n-C12:0) + H+  (periplasm)

118. Phospholipase A1 (phosphatidylethanolamine, n-C14:0) (periplasm) (PLIPA1E140pp)
   H2O + Phosphatidylethanolamine (ditetradecanoyl, n-C14:0) → 2-Acyl-sn-glycero-3-phosphoethanolamine (n-C14:0) + H+ + Tetradecanoate (n-C14:0)  (periplasm)

119. Phospholipase A1 (phosphatidylethanolamine, n-C14:1) (periplasm) (PLIPA1E141pp)
   H2O + Phosphatidylethanolamine (ditetradec-7-enoyl, n-C14:1) → 2-Acyl-sn-glycero-3-phosphoethanolamine (n-C14:1) + H+ + Tetradecenoate (n-C14:1)  (periplasm)

120. Phospholipase A1 (phosphatidylethanolamine, n-C16:1) (periplasm) (PLIPA1E161pp)
   H2O + Phosphatidylethanolamine (dihexadec-9enoyl, n-C16:1) → 2-Acyl-sn-glycero-3-phosphoethanolamine (n-C16:1) + H+ + Hexadecenoate (n-C16:1)  (periplasm)

121. Phospholipase A1 (phosphatidylethanolamine, n-C18:1) (periplasm) (PLIPA1E181pp)
   H2O + Phosphatidylethanolamine (dioctadec-11-enoyl, n-C18:1) → 2-Acyl-sn-glycero-3-phosphoethanolamine (n-C18:1) + H+ + Octadecenoate (n-C18:1)  (periplasm)

122. Phospholipase A2 (phosphatidate, n-C16:0) (periplasm) (PLIPA2A160pp), EC 3.1.1.4
   H2O + 1,2-dihexadecanoyl-sn-glycerol 3-phosphate → 1-hexadecanoyl-sn-glycerol 3-phosphate + H+ + Hexadecanoate (n-C16:0)  (periplasm)

123. Lysophospholipase L1 (2-acylglycerophosphotidate, n-C16:0) (periplasm) (LPLIPAL1A160pp), EC 3.1.1.5
   1-hexadecanoyl-sn-glycerol 3-phosphate + H2O → Glycerol 3-phosphate + H+ + Hexadecanoate (n-C16:0)  (periplasm)
   Genes: SEED_fig_6666666_289144_peg_533

124. Phospholipase A2 (phosphatidate, n-C16:1) (periplasm) (PLIPA2A161pp)
   H2O + 1,2-dihexadec-9-enoyl-sn-glycerol 3-phosphate → 1-hexadec-9-enoyl-sn-glycerol 3-phosphate + H+ + Hexadecenoate (n-C16:1)  (periplasm)

125. Lysophospholipase L1 (2-acylglycerophosphotidate, n-C16:1) (periplasm) (LPLIPAL1A161pp)
   1-hexadec-9-enoyl-sn-glycerol 3-phosphate + H2O → Glycerol 3-phosphate + H+ + Hexadecenoate (n-C16:1)  (periplasm)
   Genes: SEED_fig_6666666_289144_peg_533

126. Phospholipase A2 (phosphatidylethanolamine, n-C12:0) (periplasm) (PLIPA2E120pp)
   H2O + Phosphatidylethanolamine (didodecanoyl, n-C12:0) → 1-Acyl-sn-glycero-3-phosphoethanolamine (n-C12:0) + Dodecanoate (n-C12:0) + H+  (periplasm)

127. Lysophospholipase L1 (2-acylglycerophosphoethanolamine, n-C12:0) (periplasm) (LPLIPAL1E120pp)
   1-Acyl-sn-glycero-3-phosphoethanolamine (n-C12:0) + H2O → Dodecanoate (n-C12:0) + Sn-Glycero-3-phosphoethanolamine + H+  (periplasm)
   Genes: SEED_fig_6666666_289144_peg_533

128. Phospholipase A2 (phosphatidylethanolamine, n-C16:0) (periplasm) (PLIPA2E160pp)
   H2O + Phosphatidylethanolamine (dihexadecanoyl, n-C16:0) → 1-Acyl-sn-glycero-3-phosphoethanolamine (n-C16:0) + H+ + Hexadecanoate (n-C16:0)  (periplasm)

129. Lysophospholipase L1 (2-acylglycerophosphoethanolamine, n-C16:0) (periplasm) (LPLIPAL1E160pp)
   1-Acyl-sn-glycero-3-phosphoethanolamine (n-C16:0) + H2O → Sn-Glycero-3-phosphoethanolamine + H+ + Hexadecanoate (n-C16:0)  (periplasm)
   Genes: SEED_fig_6666666_289144_peg_533

130. Phospholipase A2 (phosphatidylethanolamine, n-C18:0) (periplasm) (PLIPA2E180pp)
   H2O + Phosphatidylethanolamine (dioctadecanoyl, n-C18:0) → 1-Acyl-sn-glycero-3-phosphoethanolamine (n-C18:0) + H+ + Octadecanoate (n-C18:0)  (periplasm)

131. Lysophospholipase L1 (2-acylglycerophosphoethanolamine, n-C18:0) (periplasm) (LPLIPAL1E180pp)
   1-Acyl-sn-glycero-3-phosphoethanolamine (n-C18:0) + H2O → Sn-Glycero-3-phosphoethanolamine + H+ + Octadecanoate (n-C18:0)  (periplasm)
   Genes: SEED_fig_6666666_289144_peg_533

132. Phospholipase A2 (phosphatidylethanolamine, n-C18:1) (periplasm) (PLIPA2E181pp)
   H2O + Phosphatidylethanolamine (dioctadec-11-enoyl, n-C18:1) → 1-Acyl-sn-glycero-3-phosphoethanolamine (n-C18:1) + H+ + Octadecenoate (n-C18:1)  (periplasm)

133. Lysophospholipase L1 (2-acylglycerophosphoethanolamine, n-C18:1) (periplasm) (LPLIPAL1E181pp)
   1-Acyl-sn-glycero-3-phosphoethanolamine (n-C18:1) + H2O → Sn-Glycero-3-phosphoethanolamine + H+ + Octadecenoate (n-C18:1)  (periplasm)
   Genes: SEED_fig_6666666_289144_peg_533